AGORA2 Escherichia coli KTE195: Methane metabolism
Organism: Escherichia coli KTE195
5 reactions and 6 genes.

1. 6-phospho-3-hexuloisomerase (6P3HXI), EC 5.3.1.27
   D-arabino-6-Phospho-hex-3-ulose ⇌ D-Fructose 6-phosphate  (cytosol)
   Genes: WP_000339041.1 or (A151_RS00730 or WP_001149592.1)
   MetaNetX MNXR85335

2. alpha,beta-Dihydroxyethyl-TPP:formaldehyde glycolaldehydetransferase (FALDGAT)
   alpha,beta-Dihydroxyethyl-ThDP + formaldehyde ⇌ glycerone + H+ + Thiamine diphosphate  (cytosol)
   Genes: WP_000006817.1

3. D-Xylulose-5-phosphate:formaldehyde glycolaldehydetransferase (X5PGAT)
   formaldehyde + D-xylulose 5-phosphate(2-) ⇌ glycerone + Glyceraldehyde 3-phosphate  (cytosol)
   Genes: WP_000006817.1

4. formaldehyde dehydrogenase (FALDH2), EC 1.1.1, 1.1.1.284
   hydroxymethylglutathione + NAD+ ⇌ S-formylglutathionate(1-) + H+ + NADH  (cytosol)
   Genes: A151_RS18320 or WP_000842109.1
   MetaNetX MNXR2062

5. S-(hydroxymethyl)glutathione:NADP+ oxidoreductase (SHMGTyOX), EC 1.1.1.284
   S-(hydroxymethyl)glutathione(1-) + NADP+ ⇌ S-formylglutathionate(1-) + H+ + NADPH  (cytosol)
   Genes: A151_RS18320 or WP_000842109.1
   MetaNetX MNXR8605

Genes: WP_000339041.1, A151_RS00730, WP_001149592.1, WP_000006817.1, A151_RS18320, WP_000842109.1